One subsystem of AGORA2 Ureaplasma urealyticum serovar 9 str ATCC 33175, a genome-scale metabolic model of Ureaplasma urealyticum serovar 9 str ATCC 33175, version 2.01: 5 reactions and 4 genes.

1. Carboxylic Acid Dissociation, EC 4.2.1.1
   CO2 + H2O ⇌ H+ + Bicarbonate  (cytosol)
   Genes: WP_004026828.1
   MetaNetX MNXR2856

2. S-Adenosyl-L-Methionine:tRNA Guanine N7-Methyltransferase;, EC 2.1.1.33
   tRNA-Containing-N7-Methylguanine + S-Adenosyl-L-homocysteine + H+ ⇌ tRNA-Guanine + S-Adenosyl-L-methionine  (cytosol)
   Genes: WP_004026895.1
   Rhea 42711; KEGG R00600

3. NAD+:peptide-diphthamide N-(ADP-D-ribosyl)transferase
   NAD+ + Peptide diphthamide ⇌ H+ + Nicotinamide + Peptide N-(ADP-D-ribosyl)diphthamide  (cytosol)
   Genes: WP_004026878.1

4. CTP:D-Tagatose 6-Phosphate 1-Phosphotransferase
   D-tagatofuranose 6-phosphate(2-) + CTP ⇌ D-tagatofuranose 1,6-bisphosphate(4-) + CDP + H+  (cytosol)
   Genes: UUR9_RS00135
   MetaNetX MNXR105355

5. ITP:D-Tagatose 6-Phosphate 1-Phosphotransferase
   D-tagatofuranose 6-phosphate(2-) + ITP(3-) ⇌ D-tagatofuranose 1,6-bisphosphate(4-) + H+ + IDP(3-)  (cytosol)
   Genes: UUR9_RS00135
   MetaNetX MNXR105356

Subsystem: Miscellaneous